Genome-scale model of Yarrowia lipolytica W29 (yhong075-sketch/iyali26_gem): Arginine and proline metabolism
Organism: Yarrowia lipolytica
31 reactions and 34 genes.

1. amidase, EC 3.5.1.4, 6.3.5.7
   H2O + 4-guanidinobutanamide → ammonium + 4-guanidinobutanoic acid + H+_p+1  (cytoplasm)
   Genes: (COBRAProtein165 [YALI1E14619g] and YALI1_E41276g [YALI1E41276g] and YALI1_F21875g [YALI1F21875g]) or COBRAProtein168 [YALI1F30703g]
   Rhea 64820, 64821; KEGG R02540; MetaNetX MNXR152978

2. allophanate hydrolase, EC 3.5.1.54
   H+_p+1 + H2O + urea-1-carboxylic acid → 2 ammonium + 2 CO2  (cytoplasm)
   Genes: YALI1_B19217g [YALI1B19217g] or COBRAProtein153 [YALI1E08620g] or YALI1_E41754g [YALI1E41754g]
   Rhea 19029, 19030; KEGG R00005; MetaNetX MNXR95786

3. argininosuccinate lyase, EC 4.3.2.1
   (N(omega)-L-arginino)succinic acid + H+_p+1 ⇌ fumarate + L-arginine  (cytoplasm)
   Genes: YALI1_D34865g [YALI1D34865g]
   Rhea 24020, 24021; KEGG R01086; MetaNetX MNXR138059

4. arginase, EC 3.5.3.1
   H2O + L-arginine → urea + ornithine  (cytoplasm)
   Genes: COBRAProtein173 [YALI1E08937g]
   MetaNetX MNXR179137

5. urea carboxylase, EC 6.3.4.6
   ATP + bicarbonate + urea → phosphate + ADP + urea-1-carboxylic acid  (cytoplasm)
   Genes: YALI1_B19217g [YALI1B19217g] or COBRAProtein153 [YALI1E08620g] or YALI1_E41754g [YALI1E41754g]
   Rhea 20896, 20897; KEGG R00774; MetaNetX MNXR105149

6. ornithine carbamoyltransferase, EC 2.1.3.3
   ornithine + carbamoyl phosphate → H+_p+1 + phosphate + L-citrulline  (cytoplasm)
   Genes: YALI1_D18130g [YALI1D18130g]
   Rhea 19513, 19514; KEGG R01398; MetaNetX MNXR102137

7. arginine-specific carbamoyl-phosphate synthase (glutamine-hydrolysing), EC 6.3.5.5, 3.5.1.2, 6.3.4.16
   H2O + L-glutamine + 2 ATP + bicarbonate + H+_p+1 → phosphate + L-glutamate + 2 ADP + carbamoyl phosphate  (cytoplasm)
   Genes: YALI1_C33005g [YALI1C33005g] and COBRAProtein182 [YALI1D09420g]
   Rhea 18633, 18634; KEGG R00575; MetaNetX MNXR96485

8. glutamate 5-kinase, EC 2.7.2.11
   L-glutamate + ATP → ADP + L-gamma-glutamyl phosphate + 2 H+_p+1  (cytoplasm)
   Genes: YALI1_A20176g [YALI1A20176g]
   Rhea 14877, 14878; KEGG R00239; MetaNetX MNXR100277

9. glutamate-5-semialdehyde dehydrogenase, EC 1.2.1.41
   3 H+_p+1 + NADPH + L-gamma-glutamyl phosphate → phosphate + NADP(+)_C21H28N7O17P3 + L-glutamic 5-semialdehyde  (cytoplasm)
   Genes: COBRAProtein366 [YALI1E35815g]
   Rhea 19541, 19542; KEGG R03313; MetaNetX MNXR99896

10. L-glutamate 5-semialdehyde dehydratase
   L-glutamic 5-semialdehyde ⇌ H+_p+1 + H2O + 1-pyrroline-5-carboxylate  (cytoplasm)
   Rhea 28234, 28235; KEGG R03314; MetaNetX MNXR153703

11. L-hydroxyproline reductase (NADP), EC 1.5.1.2
   4 H+_p+1 + NADPH + 1-pyrroline-3-hydroxy-5-carboxylic acid → NADP(+)_C21H28N7O17P3 + L-proline + H2O  (cytoplasm)
   Genes: YALI1_B18955g [YALI1B18955g]
   Rhea 14109, 14110; KEGG R01251; MetaNetX MNXR102302

12. ornithine decarboxylase, EC 4.1.1.17
   H+_p+1 + ornithine → CO2 + putrescine  (cytoplasm)
   Genes: YALI1_B15015g [YALI1B15015g]
   MetaNetX MNXR179125

13. pyrroline-5-carboxylate reductase, EC 1.5.1.2
   2 H+_p+1 + NADPH + 1-pyrroline-5-carboxylate → NADP(+)_C21H28N7O17P3 + L-proline  (cytoplasm)
   Genes: YALI1_B18955g [YALI1B18955g]
   Rhea 14109, 14110; KEGG R01251; MetaNetX MNXR102302

14. L-Glutamate 5-semialdehyde:NAD+ oxidoreductase, EC 1.5.1.12, 1.2.1.88
   H2O + NAD + L-glutamic 5-semialdehyde → L-glutamate + NADH  (cytoplasm)
   Genes: YALI1_B12993g [YALI1B12993g]
   Rhea 30235, 30236; KEGG R00245; MetaNetX MNXR103352

15. argininosuccinate synthase, EC 6.3.4.5
   ATP + L-aspartate + L-citrulline ⇌ AMP + diphosphate + (N(omega)-L-arginino)succinic acid  (cytoplasm)
   Rhea 10932, 10933; KEGG R01954; MetaNetX MNXR138060

16. ornithine transaminase, EC 2.6.1.13
   2-oxoglutarate + ornithine → L-glutamate + L-glutamic 5-semialdehyde + H+_p+1  (cytoplasm)
   Genes: YALI1_C05908g [YALI1C05908g]
   Rhea 25160, 25161; KEGG R00667; MetaNetX MNXR102220

17. Aminobutyraldehyde dehydrogenase, EC 1.2.1.3, 1.2.1.-, 1.2.1.19
   H2O + NAD + 4-aminobutanal → NADH + gamma-aminobutyrate + H+_p+1  (mitochondria)
   Genes: YALI1_C04093g [YALI1C04093g] or YALI1_D10197g [YALI1D10197g] or COBRAProtein147 [YALI1E00588g] or YALI1_F06858g [YALI1F06858g]
   Rhea 19105, 19106; KEGG R02549; MetaNetX MNXR95191

18. acteylornithine transaminase, EC 2.6.1.11
   L-glutamate + 2-acetamido-5-oxopentanoate + H+_p+1 → 2-oxoglutarate + N(2)-acetyl-L-ornithine  (mitochondria)
   Genes: COBRAProtein98 [YALI1D29419g]
   Rhea 18049, 18050; KEGG R02283; MetaNetX MNXR95388

19. L-erythro-4-hydroxyglutamate:2-oxoglutarate aminotransferase, EC 2.6.1.23, 2.6.1.1
   2-oxoglutarate + erythro-4-hydroxy-L-glutamic acid → L-glutamate + 4-hydroxy-2-oxoglutarate + 2 H+_p+1  (mitochondria)
   Genes: YALI1_B03198g [YALI1B03198g] or YALI1_F36966g [YALI1F36966g]
   Rhea 31235, 31236; KEGG R05052; MetaNetX MNXR148083

20. L-1-pyrroline-3-hydroxy-5-carboxylate dehydrogenase, EC 1.2.1.88
   2 H2O + NAD + 1-pyrroline-3-hydroxy-5-carboxylic acid + H+_p+1 → NADH + erythro-4-hydroxy-L-glutamic acid  (mitochondria)
   Genes: YALI1_B12993g [YALI1B12993g]
   Rhea 31155, 31156; KEGG R04444; MetaNetX MNXR145234

21. L-4-hydroxyglutamate semialdehyde dehydrogenase, EC 1.5.1.12, 1.2.1.88
   H2O + NAD + L-4-hydroxyglutamic semialdehyde ⇌ NADH + erythro-4-hydroxy-L-glutamic acid  (mitochondria)
   Genes: YALI1_B12993g [YALI1B12993g]

22. ornithine transacetylase, EC 2.3.1.35, 2.3.1.1
   L-glutamate + N(2)-acetyl-L-ornithine + H+_p+1 → N-acetyl-L-glutamate + ornithine  (mitochondria)
   Genes: COBRAProtein499 [YALI1E16002g]
   Rhea 15349, 15350; KEGG R02282; MetaNetX MNXR102221

23. acetylglutamate kinase, EC 2.7.2.8
   ATP + N-acetyl-L-glutamate → ADP + N-acetyl-L-gamma-glutamyl phosphate  (mitochondria)
   Genes: YALI1_B22853g [YALI1B22853g]
   MetaNetX MNXR137165

24. N-acetyl-g-glutamyl-phosphate reductase, EC 1.2.1.38
   NADPH + N-acetyl-L-gamma-glutamyl phosphate → phosphate + NADP(+)_C21H28N7O17P3 + 2-acetamido-5-oxopentanoate  (mitochondria)
   Genes: YALI1_B22853g [YALI1B22853g]
   Rhea 21588, 21589; KEGG R03443; MetaNetX MNXR95530

25. N-acteylglutamate synthase, EC 2.3.1.1, 2.3.1.35
   L-glutamate + acetyl-CoA → CoA + N-acetyl-L-glutamate  (mitochondria)
   Genes: COBRAProtein498 [YALI1B21356g] or COBRAProtein499 [YALI1E16002g]
   Rhea 24292, 24293; KEGG R00259; MetaNetX MNXR190531

26. L-erythro-4-hydroxyglutamate:2-oxoglutarate aminotransferase, EC 2.6.1.23, 2.6.1.1
   2-oxoglutarate + erythro-4-hydroxy-L-glutamic acid → L-glutamate + 4-hydroxy-2-oxoglutarate + 2 H+_p+1  (cytoplasm)
   Genes: YALI1_B03198g [YALI1B03198g] or YALI1_F36966g [YALI1F36966g]
   Rhea 31235, 31236; KEGG R05052; MetaNetX MNXR148083

27. L-erythro-4-hydroxyglutamate:2-oxoglutarate aminotransferase, EC 2.6.1.23, 2.6.1.1
   2-oxoglutarate + erythro-4-hydroxy-L-glutamic acid → L-glutamate + 4-hydroxy-2-oxoglutarate + 2 H+_p+1  (peroxisome)
   Genes: YALI1_B03198g [YALI1B03198g] or YALI1_F36966g [YALI1F36966g]
   Rhea 31235, 31236; KEGG R05052; MetaNetX MNXR148083

28. proline oxidase (NAD), EC 1.5.99.8, 1.5.5.2
   FAD + L-proline → 1-pyrroline-5-carboxylate + FADH2 + H+_p+1  (mitochondria)
   Genes: YALI1_B12966g [YALI1B12966g]
   KEGG R10507; MetaNetX MNXR192607

29. spermine synthase, EC 2.5.1.16
   S-adenosylmethioninamine + spermidine → H+_p+1 + 5'-S-methyl-5'-thioadenosine + spermine  (cytoplasm)
   Genes: YALI1_E05701g [YALI1E05701g] or YALI1_E39295g [YALI1E39295g]
   MetaNetX MNXR162758

30. 4-aminobutanal:NAD+ 1-oxidoreductase; 4-aminobutyraldehyde:NAD+ oxidoreductase
   H2O + NAD + 4-Aminobutyraldehyde → NADH + 4-Aminobutanoate + 2 H+_p+1  (cytoplasm)
   Genes: YALI1_B02194g [YALI1B02194g] or YALI1_C04093g [YALI1C04093g] or COBRAProtein147 [YALI1E00588g] or YALI1_F31215g [YALI1F31215g]

31. Agmatine amidinohydrolase, EC 3.5.3.1, 3.5.3.11
   H2O + Agmatine → urea + putrescine  (cytoplasm)
   Genes: YALI1_E05074g [YALI1E05074g]
   Rhea 13929, 13930; KEGG R01157; MetaNetX MNXR95554